Chloroalkane and chloroalkene degradation in Olsenella uli (strain ATCC 49627 / DSM 7084 / CIP 109912 / JCM 12494 / VPI D76D-27C)
Subsystem of Path2Models BMID000000140596, a genome-scale metabolic model of Olsenella uli (strain ATCC 49627 / DSM 7084 / CIP 109912 / JCM 12494 / VPI D76D-27C). It holds 3 reactions and 2 genes.
The model assigns no subsystems; reactions are grouped by the KEGG pathway of their KEGG reaction, so a group may be only a fragment of its pathway. Arrows are two-way because the pipeline did not curate directions.

- H(+) + NADH(2-) + acetyl-CoA(4-) ⇌ CoA + oxirane + NAD(+) in the intracellular. R05351 (EC 1.1.1.-), encoded by OLSU_RS03160.
- H(+) + NADH(2-) + trans-3-Chloroallyl aldehyde ⇌ 3-chloroprop-2-en-1-ol + NAD(+) in the intracellular. trans-3-Chloro-2-propene-1-ol:NAD+ oxidoreductase (EC 1.1.1.1), encoded by adhE.
- H(+) + NADH(2-) + cis-3-Chloroallyl aldehyde ⇌ cis-3-chloroprop-2-en-1-ol + NAD(+) in the intracellular. cis-3-chloro-2-propene-1-ol:NAD+ oxidoreductase (EC 1.1.1.1), encoded by adhE.